One subsystem of AGORA2 Bacillus pumilus TUAT1, a genome-scale metabolic model of Bacillus pumilus TUAT1, version 2.01: 3 reactions and 3 genes.

1. D-arabino-3-Hexulose 6-phosphate formaldehyde-lyase, EC 4.1.2.43
   formaldehyde + D-ribulose 5-phosphate(2-) <-> D-arabino-6-Phospho-hex-3-ulose  (cytosol)
   Genes: Bacillus_pumilus_TUAT1__.RAST.CDS.2419
   MetaNetX MNXR5933

2. 6-phospho-3-hexuloisomerase, EC 5.3.1.27
   D-arabino-6-Phospho-hex-3-ulose <-> D-Fructose 6-phosphate  (cytosol)
   Genes: Bacillus_pumilus_TUAT1__.RAST.CDS.2418
   MetaNetX MNXR85335

3. S-(hydroxymethyl)glutathione:NADP+ oxidoreductase, EC 1.1.1.284
   S-(hydroxymethyl)glutathione(1-) + NADP+ <-> S-formylglutathionate(1-) + H+ + NADPH  (cytosol)
   Genes: Bacillus_pumilus_TUAT1__.RAST.CDS.285
   MetaNetX MNXR8605

Subsystem: Methane metabolism